A KEGG organism pathway
Organism: Acidithiobacillus caldus SM-1 (Prokaryotes > Bacteria > other Pseudomonadota > Acidithiobacillus)
Projected from a reference pathway through KEGG orthologs, so not all of it need apply to this organism.

[Reaction sequence 1]
1) alpha-D-Glucose => alpha-D-Glucose 6-phosphate. ATP + alpha-D-Glucose <=> ADP + alpha-D-Glucose 6-phosphate (R01786, EC 2.7.1.2). Catalysed by glucokinase: Atc_0527.
2) alpha-D-Glucose 6-phosphate <=> D-Fructose 6-phosphate (R13199, EC 5.3.1.9). Catalysed by glucose-6-phosphate isomerase: Atc_0449.
3) D-Fructose 6-phosphate => D-Fructose 1,6-bisphosphate. ATP + D-Fructose 6-phosphate <=> ADP + D-Fructose 1,6-bisphosphate (R00756, EC 2.7.1.11). Catalysed by 6-phosphofructokinase 2: Atc_1533.
4) D-Fructose 1,6-bisphosphate <=> Glycerone phosphate + D-Glyceraldehyde 3-phosphate (R01068, EC 4.1.2.13). Catalysed by fructose-bisphosphate aldolase, class II: Atc_0075; fructose-bisphosphate aldolase / 6-deoxy-5-ketofructose 1-phosphate synthase: Atc_1531.
5) Glycerone phosphate <=> D-Glyceraldehyde 3-phosphate. D-Glyceraldehyde 3-phosphate <=> Glycerone phosphate (R01015, EC 5.3.1.1). Catalysed by triosephosphate isomerase (TIM): Atc_2535.
6) D-Glyceraldehyde 3-phosphate <=> 3-Phospho-D-glyceroyl phosphate. D-Glyceraldehyde 3-phosphate + Orthophosphate + NAD+ <=> 3-Phospho-D-glyceroyl phosphate + NADH + H+ (R01061, EC 1.2.1.12). Catalysed by glyceraldehyde 3-phosphate dehydrogenase (phosphorylating): Atc_0072.
7) 3-Phospho-D-glyceroyl phosphate <=> 3-Phospho-D-glycerate. ATP + 3-Phospho-D-glycerate <=> ADP + 3-Phospho-D-glyceroyl phosphate (R01512, EC 2.7.2.3). Catalysed by phosphoglycerate kinase: Atc_0073.
8) 3-Phospho-D-glycerate <=> 2-Phospho-D-glycerate. 2-Phospho-D-glycerate <=> 3-Phospho-D-glycerate (R01518, EC 5.4.2.12). Catalysed by 2,3-bisphosphoglycerate-independent phosphoglycerate mutase: Atc_1329, Atc_2668.
9) 2-Phospho-D-glycerate <=> Phosphoenolpyruvate. 2-Phospho-D-glycerate <=> Phosphoenolpyruvate + H2O (R00658, EC 4.2.1.11). Catalysed by enolase 1/2/3: Atc_1827.
10) Phosphoenolpyruvate => Pyruvate. ATP + Pyruvate <=> ADP + Phosphoenolpyruvate (R00200, EC 2.7.1.40). Catalysed by pyruvate kinase: Atc_0074, Atc_1530, Atc_2563.

[Reaction sequence 2]
1) Pyruvate + Thiamin diphosphate => 2-(alpha-Hydroxyethyl)thiamine diphosphate. Pyruvate + Thiamin diphosphate <=> 2-(alpha-Hydroxyethyl)thiamine diphosphate + CO2 (R00014, EC 1.2.4.1). Catalysed by pyruvate dehydrogenase E1 component subunit alpha: Atc_0280, Atc_1327; pyruvate dehydrogenase E1 component subunit beta: Atc_0279, Atc_1326.
2) 2-(alpha-Hydroxyethyl)thiamine diphosphate + Enzyme N6-(lipoyl)lysine <=> [Dihydrolipoyllysine-residue acetyltransferase] S-acetyldihydrolipoyllysine + Thiamin diphosphate (R03270, EC 1.2.4.1). Catalysed by pyruvate dehydrogenase E1 component subunit alpha: Atc_0280, Atc_1327; pyruvate dehydrogenase E1 component subunit beta: Atc_0279, Atc_1326.
3) [Dihydrolipoyllysine-residue acetyltransferase] S-acetyldihydrolipoyllysine <=> Acetyl-CoA + Enzyme N6-(dihydrolipoyl)lysine. Acetyl-CoA + Enzyme N6-(dihydrolipoyl)lysine <=> CoA + [Dihydrolipoyllysine-residue acetyltransferase] S-acetyldihydrolipoyllysine (R02569, EC 2.3.1.12). Catalysed by pyruvate dehydrogenase E2 component (dihydrolipoyllysine-residue acetyltransferase): Atc_1325.
- Alternative to steps 1-3: Pyruvate => Acetyl-CoA. Pyruvate + CoA + NAD+ <=> Acetyl-CoA + CO2 + NADH + H+ (R00209, EC 1.2.1.104). Catalysed by pyruvate dehydrogenase E1 component subunit alpha: Atc_0280, Atc_1327; pyruvate dehydrogenase E1 component subunit beta: Atc_0279, Atc_1326; dihydrolipoyl dehydrogenase: Atc_0278, Atc_1002, Atc_2277; pyruvate dehydrogenase E2 component (dihydrolipoyllysine-residue acetyltransferase): Atc_1325.
4) Enzyme N6-(dihydrolipoyl)lysine <=> Enzyme N6-(lipoyl)lysine. Enzyme N6-(dihydrolipoyl)lysine + NAD+ <=> Enzyme N6-(lipoyl)lysine + NADH + H+ (R07618, EC 1.8.1.4). Catalysed by dihydrolipoyl dehydrogenase: Atc_0278, Atc_1002, Atc_2277.

[Further reactions]
- D-Fructose 1,6-bisphosphate => D-Fructose 6-phosphate. D-Fructose 1,6-bisphosphate + H2O <=> D-Fructose 6-phosphate + Orthophosphate (R00762, EC 3.1.3.11). Catalysed by fructose-1,6-bisphosphatase II: Atc_0070; fructose-1,6-bisphosphatase I: Atc_2865.
- beta-D-Glucose => beta-D-Glucose 6-phosphate. ATP + beta-D-Glucose <=> ADP + beta-D-Glucose 6-phosphate (R01600, EC 2.7.1.2). Catalysed by glucokinase: Atc_0527.
- alpha-D-Glucose 6-phosphate <=> beta-D-Glucose 6-phosphate (R02739, EC 5.3.1.9). Catalysed by glucose-6-phosphate isomerase: Atc_0449.
- alpha-D-Glucose 6-phosphate <=> beta-D-Fructose 6-phosphate (R02740, EC 5.3.1.9). Catalysed by glucose-6-phosphate isomerase: Atc_0449.
- Pyruvate <=> Phosphoenolpyruvate. ATP + Pyruvate + H2O <=> AMP + Phosphoenolpyruvate + Orthophosphate (R00199, EC 2.7.9.2). Catalysed by pyruvate, water dikinase: Atc_1330.
- Acetate => Acetyl-CoA. ATP + Acetate + CoA <=> AMP + Diphosphate + Acetyl-CoA (R00235, EC 6.2.1.1). Catalysed by acetyl-CoA synthetase: Atc_1528.
- D-Glucose 1-phosphate <=> alpha-D-Glucose 6-phosphate (R00959, EC 5.4.2.2). Catalysed by phosphoglucomutase: Atc_0564.

This pathway is Glycolysis / Gluconeogenesis - Acidithiobacillus caldus SM-1.
KEGG pathway acu00010
Class: Metabolism > Carbohydrate metabolism

[Modules complete in this genome]
- Glycolysis, core module involving three-carbon compounds (M00002)
- Glycolysis (Embden-Meyerhof pathway), glucose => pyruvate (M00001)
- Pyruvate oxidation, pyruvate => acetyl-CoA (M00307)
